AGORA2 Klebsiella pneumoniae VAKPC269: Glycolysis/gluconeogenesis
Organism: Klebsiella pneumoniae VAKPC269
37 reactions and 96 genes.
Reactions are grouped by the subsystem they have in other AGORA2 strains.

1. 6-phospho-beta-glucosidase, EC 3.2.1.86
   H2O + Salicin 6-phosphate -> 2-(Hydroxymethyl)phenol + D-Glucose 6-phosphate  (cytoplasm)
   Genes: WP_002913829.1 or HK43_RS06120 or HK43_RS11915 or HK43_RS17070 or WP_002895865.1 or WP_004148093.1 or WP_002886908.1 or HK43_RS04445 or WP_002901977.1 or HK43_RS18270 or HK43_RS06660 or WP_002912837.1 or WP_002916322.1 or WP_002914970.1 or HK43_RS14135 or WP_002914881.1

2. alpha-D-Glucose 6-phosphate ketol-isomerase, EC 5.3.1.9
   D-Glucose 6-phosphate <-> beta-D-glucose 6-phosphate  (cytoplasm)
   Genes: HK43_RS10000 or WP_002884631.1

3. beta-D-Glucose 6-phosphate ketol-isomerase, EC 5.3.1.9
   beta-D-glucose 6-phosphate <-> D-Fructose 6-phosphate  (cytoplasm)
   Genes: WP_002884631.1 or HK43_RS10000

4. Phosphofructokinase, EC 2.7.1.11
   ATP + D-Fructose 6-phosphate -> ADP + D-Fructose 1,6-bisphosphate + H+  (cytoplasm)
   Genes: 1284826.3.3325_22.peg or 1284826.3.3356_22.peg or 1284826.3.955_23.peg

5. Fructose-Bisphosphate Aldolase, EC 4.1.2.13
   D-Fructose 1,6-bisphosphate <-> Dihydroxyacetone phosphate + Glyceraldehyde 3-phosphate  (cytoplasm)
   Genes: 1284826.3.1495_4.peg or 1284826.3.3881_5.peg or 1284826.3.4239_5.peg

6. Triose-Phosphate Isomerase, EC 5.3.1.1
   Dihydroxyacetone phosphate <-> Glyceraldehyde 3-phosphate  (cytoplasm)
   Genes: 1284826.3.5088_45.peg

7. Glyceraldehyde-3-Phosphate Dehydrogenase, EC 1.2.1.12, 1.2.1.59
   Glyceraldehyde 3-phosphate + NAD+ + phosphate <-> 3-Phospho-D-glyceroyl phosphate + H+ + NADH  (cytoplasm)

8. Acylphosphatase, EC 3.6.1.7
   3-Phospho-D-glyceroyl phosphate + H2O -> 3-Phospho-D-glycerate + H+ + phosphate  (cytoplasm)
   Genes: HK43_RS13990

9. Phosphoglycerate Kinase, EC 2.7.2.3
   3-Phospho-D-glycerate + ATP <-> 3-Phospho-D-glyceroyl phosphate + ADP  (cytoplasm)
   Genes: 1284826.3.3882_30.peg

10. D-Glyceraldehyde-3-phosphate:NADP+ oxidoreductase(phosphorylating), EC 1.2.1.13, 1.2.1.59
   Glyceraldehyde 3-phosphate + NADP+ + phosphate <-> 3-Phospho-D-glyceroyl phosphate + H+ + NADPH  (cytoplasm)
   Genes: 1284826.3.1041_12.peg

11. Phosphoglycerate Mutase, EC 5.4.2.1, 5.4.2.11, 5.4.2.12
   D-Glycerate 2-phosphate <-> 3-Phospho-D-glycerate  (cytoplasm)
   Genes: 1284826.3.1395_33.peg or 1284826.3.1829_33.peg or 1284826.3.1972_33.peg or 1284826.3.5038_34.peg

12. Fructose-Bisphosphatase, EC 3.1.3.11
   D-Fructose 1,6-bisphosphate + H2O -> D-Fructose 6-phosphate + phosphate  (cytoplasm)
   Genes: 1284826.3.5084_10.peg or 1284826.3.77_8.peg

13. Glucose-6-Phosphate Isomerase, EC 5.3.1.9
   D-Glucose 6-phosphate <-> D-Fructose 6-phosphate  (cytoplasm)
   Genes: 1284826.3.3187_27.peg

14. Phosphoglucomutase, EC 5.4.2.2, 5.4.2.5, 5.4.2.8
   D-Glucose 1-phosphate <-> D-Glucose 6-phosphate  (cytoplasm)
   Genes: HK43_RS12345

15. Salicin 6 phosphate glucohydrolase, EC 3.2.1.86
   H2O + Salicin 6-phosphate -> 2-(Hydroxymethyl)phenol + beta-D-glucose 6-phosphate  (cytoplasm)
   Genes: HK43_RS24735 or WP_002912837.1 or WP_002916322.1 or HK43_RS06660 or HK43_RS14135 or WP_002914881.1 or WP_002914970.1 or HK43_RS18270 or HK43_RS04445 or WP_002901977.1 or HK43_RS17070 or WP_002895865.1 or WP_004148093.1 or HK43_RS11915 or WP_002886908.1 or WP_002913829.1 or HK43_RS06120 or WP_002914970.1 or WP_002914881.1 or HK43_RS14135 or HK43_RS06660 or WP_002916322.1 or WP_002912837.1 or HK43_RS04445 or WP_002901977.1 or HK43_RS18270 or WP_002886908.1 or HK43_RS11915 or WP_004148093.1 or WP_002895865.1 or HK43_RS17070 or HK43_RS06120 or WP_002913829.1

16. Arbutin 6-phosphate glucohydrolase, EC 3.2.1.86
   Arbutin 6-phosphate + H2O -> D-Glucose 6-phosphate + Hydroquinone  (cytoplasm)
   Genes: HK43_RS06660 or WP_002916322.1 or WP_002912837.1 or WP_002914970.1 or WP_002914881.1 or HK43_RS14135 or HK43_RS04445 or WP_002901977.1 or HK43_RS18270 or HK43_RS11915 or WP_002895865.1 or WP_004148093.1 or HK43_RS17070 or WP_002886908.1 or WP_002913829.1 or HK43_RS06120

17. Arbutin 6-phosphate glucohydrolase, EC 3.2.1.86
   Arbutin 6-phosphate + H2O -> beta-D-glucose 6-phosphate + Hydroquinone  (cytoplasm)
   Genes: HK43_RS24735 or WP_002886908.1 or HK43_RS11915 or HK43_RS17070 or WP_002895865.1 or WP_004148093.1 or HK43_RS06120 or WP_002913829.1 or WP_002914970.1 or HK43_RS14135 or WP_002914881.1 or HK43_RS06660 or WP_002912837.1 or WP_002916322.1 or WP_002901977.1 or HK43_RS04445 or HK43_RS18270 or HK43_RS18270 or HK43_RS04445 or WP_002901977.1 or WP_002916322.1 or WP_002912837.1 or HK43_RS06660 or WP_002914881.1 or HK43_RS14135 or WP_002914970.1 or WP_002913829.1 or HK43_RS06120 or WP_002895865.1 or WP_004148093.1 or HK43_RS17070 or HK43_RS11915 or WP_002886908.1

18. alcohol dehydrogenase (ethanol), EC 1.1.1.1, 1.1.1.71
   Ethanol + NAD+ <-> Acetaldehyde + H+ + NADH  (cytoplasm)
   Genes: HK43_RS15145 or WP_004151585.1 or WP_002901714.1 or WP_002886990.1 or HK43_RS00080 or HK43_RS09755 or WP_002901258.1 or HK43_RS0126825 or WP_004151164.1 or HK43_RS00450 or WP_004151427.1 or HK43_RS20955 or WP_002904422.1 or WP_002901714.1 or WP_002886990.1 or WP_004151585.1 or HK43_RS15145 or HK43_RS0126825 or WP_002901258.1 or HK43_RS09755 or HK43_RS00080 or HK43_RS20955 or WP_004151427.1 or HK43_RS00450 or WP_004151164.1 or WP_002904422.1

19. Aldehyde Dehydrogenase (Acetaldehyde, NAD), EC 1.2.1.3, 1.2.1.5
   Acetaldehyde + H2O + NAD+ -> Acetate + 2 H+ + NADH  (cytoplasm)
   Genes: WP_004151568.1 or WP_004152003.1 or WP_004150814.1 or HK43_RS06515 or WP_004151810.1 or WP_004151779.1 or WP_004151035.1 or HK43_RS20140 or WP_002915818.1 or HK43_RS03370 or WP_002901243.1

20. Acetyl Coenzyme A Synthetase, EC 6.2.1.1
   Acetate + ATP + CoA -> Acetyl-CoA + AMP + Diphosphate  (cytoplasm)
   Genes: HK43_RS01845 or WP_002885145.1

21. pyruvate dehydrogenase (dihydrolipoamide) reversible, EC 2.3.1.12
   S-Acetyldihydrolipoamide + CoA <-> Acetyl-CoA + dihydrolipoamide  (cytoplasm)
   Genes: HK43_RS04215 or HK43_RS12170

22. pyruvate dehydrogenase (dihydrolipoamide dehydrogenase), EC 1.8.1.4
   dihydrolipoamide + NAD+ -> H+ + lipoamide + NADH  (cytoplasm)
   Genes: HK43_RS12175 or WP_004151782.1

23. Thiamin diphosphate carboxylase
   Acetaldehyde + Thiamine diphosphate <-> Hydroxy ethyl Thiamin diphosphate  (cytoplasm)
   Genes: HK43_RS00295 or HK43_RS00295

24. aldehyde dehydrogenase D glyceraldehyde NAD
   D-Glyceraldehyde + H2O + NAD+ -> D-glycerate + 2 H+ + NADH  (cytoplasm)
   Genes: WP_002901243.1 or HK43_RS03370 or WP_002915818.1 or HK43_RS20140 or WP_004151810.1 or WP_004151779.1 or WP_004151035.1 or HK43_RS06515 or WP_004150814.1 or WP_004152003.1 or WP_004151568.1

25. 6-phospho-beta-glucosidase, EC 3.2.1.86
   6-Phospho-beta-D-glucosyl-(1,4)-D-glucose + H2O -> D-Glucose 6-phosphate + D-glucose  (cytoplasm)
   Genes: WP_002913829.1 or HK43_RS06120 or HK43_RS17070 or WP_002895865.1 or WP_004148093.1 or HK43_RS11915 or WP_002886908.1 or HK43_RS18270 or WP_002901977.1 or HK43_RS04445 or WP_002912837.1 or WP_002916322.1 or HK43_RS06660 or HK43_RS14135 or WP_002914881.1 or WP_002914970.1 or HK43_RS04445 or WP_002901977.1 or HK43_RS18270 or HK43_RS06660 or WP_002916322.1 or WP_002912837.1 or WP_002914970.1 or WP_002914881.1 or HK43_RS14135 or WP_002913829.1 or HK43_RS06120 or HK43_RS11915 or WP_004148093.1 or WP_002895865.1 or HK43_RS17070 or WP_002886908.1

26. aldose 1-epimerase (glucose), reversible, EC 5.1.3.3
   beta D-glucose <-> D-glucose  (cytoplasm)
   Genes: HK43_RS16050 or WP_002914015.1 or HK43_RS16065

27. Hexokinase (D-Glucose:ATP), EC 2.7.1.1, 2.7.1.2
   ATP + D-glucose -> ADP + D-Glucose 6-phosphate + H+  (cytoplasm)
   Genes: WP_002913377.1 or HK43_RS09180 or HK43_RS00305

28. Enolase, EC 4.2.1.11
   D-Glycerate 2-phosphate <-> H2O + Phosphoenolpyruvate  (cytoplasm)
   Genes: 1284826.3.288_3.peg

29. Pyruvate Kinase, EC 2.7.1.40
   ADP + H+ + Phosphoenolpyruvate -> ATP + Pyruvate  (cytoplasm)
   Genes: 1284826.3.2508_36.peg or 1284826.3.660_36.peg

30. L-Lactate Dehydrogenase, EC 1.1.1.27
   L-lactate + NAD+ <-> H+ + NADH + Pyruvate  (cytoplasm)
   Genes: WP_002904491.1 or HK43_RS00835 or HK43_RS00060 or HK43_RS22425 or HK43_RS00060 or WP_002904491.1 or HK43_RS00835 or HK43_RS22425

31. phosphoenolpyruvate synthase, EC 2.7.9.2
   ATP + H2O + Pyruvate -> AMP + 2 H+ + Phosphoenolpyruvate + phosphate  (cytoplasm)
   Genes: HK43_RS22340 or WP_002909055.1

32. fructose-1-phosphate kinase, EC 2.7.1.56
   ATP + D-Fructose 1-phosphate -> ADP + D-Fructose 1,6-bisphosphate + H+  (cytoplasm)
   Genes: ((HK43_RS18160 or WP_002912941.1 or WP_002917970.1) and unknown gene) or HK43_RS16055 or WP_002895144.1

33. Glucose-1-phosphatase, irreversible
   D-Glucose 1-phosphate + H2O -> D-glucose + phosphate  (cytoplasm)
   Genes: HK43_RS21320

34. glucose-1-phosphate adenylyltransferase, EC 2.7.7.27
   ATP + D-Glucose 1-phosphate + H+ -> ADP alpha-D-glucoside(2-) + Diphosphate  (cytoplasm)
   Genes: unknown gene and (HK43_RS15875 or WP_002920566.1)

35. ATPD-glucose 6-phosphotransferase, EC 2.7.1.1
   ATP + beta D-glucose -> ADP + beta-D-glucose 6-phosphate + H+  (cytoplasm)
   Genes: WP_002913377.1 or HK43_RS09180 or HK43_RS00305

36. 3-Phospho-D-erythronate hydro-lyase
   3-Phospho-D-erythronate <-> H2O + Phosphoenol-4-deoxy-3-tetrulosonate  (cytoplasm)
   Genes: HK43_RS02600 or WP_004151109.1

37. Phosphofructokinase, EC 2.7.1.11
   ATP + D-Tagatose 6-phosphate -> ADP + H+ + D-Tagatose 1,6-biphosphate  (cytoplasm)
   Genes: ((HK43_RS18160 or WP_002912941.1 or WP_002917970.1) and unknown gene) or HK43_RS09300 or HK43_RS09150 or WP_002910406.1 or WP_002895144.1 or HK43_RS16055